One subsystem of SR_RA_Cellulose (itsamit/BovineGut), a genome-scale metabolic model of an organism or community that the file does not name: 14 reactions and 14 genes.
The model file names no subsystems; reactions are grouped by the subsystem or pathway that their identifiers have in BiGG, VMH, KEGG or MetaCyc, so a group may be only a fragment of its pathway.

1. (S)-2-Methyl-3-oxopropanoyl-CoA:pyruvate carboxyltransferase, EC 2.1.3.1
   D-methylmalonyl-CoA + Pyruvate ⇌ Propionyl-CoA + Oxaloacetate  (c0sr)
   Genes: fig|6666666.1104745.peg.2840

2. Malonyl CoA pyruvate carboxytransferase, EC 2.1.3.1
   Pyruvate + Malonyl-CoA ⇌ Acetyl-CoA + Oxaloacetate  (c0sr)
   Genes: fig|6666666.1104745.peg.2840

3. propanoyl CoA formate C propanoyltransferase, EC 2.3.1.-, 2.3.1.54
   CoA + 2-Oxobutyrate ⇌ Formate + Propionyl-CoA  (c0sr)
   Genes: fig|6666666.1104745.peg.511

4. S methylmalonyl CoA carboxy lyase propanoyl CoA forming, EC 4.1.1.41, 4.1.1.94, 7.2.4.3
   H+ + D-methylmalonyl-CoA → CO2 + Propionyl-CoA  (c0sr)
   Genes: fig|6666666.1104745.peg.563

5. 3 oxopropanoate NADP plus oxidoreductase CoA malonylating, EC 1.2.1.-, 1.2.1.18, 1.2.1.75
   3-Oxopropanoate + NADP + CoA ⇌ NADPH + H+ + Malonyl-CoA  (c0sr)
   Genes: fig|6666666.1104745.peg.569

6. glycerone phosphate phosphate lyase methylglyoxal forming, EC 4.2.3.3
   Glycerone-phosphate → 2-Oxopropanal + Phosphate  (c0sr)
   Genes: fig|6666666.1104745.peg.948

7. 2-Hydroxybutyrate:NAD+ oxidoreductase, EC 1.1.1.27
   2-Hydroxybutyrate + NAD ⇌ NADH + H+ + 2-Oxobutyrate  (c0sr)
   Genes: fig|6666666.1104745.peg.2141 or fig|6666666.1104745.peg.2504

8. (S)-2-Methyl-3-oxopropanoyl-CoA:pyruvate carboxyltransferase, EC 2.1.3.1
   D-methylmalonyl-CoA + Pyruvate ⇌ Propionyl-CoA + Oxaloacetate  (c0ra)
   Genes: fig|6666666.1104744.peg.2011

9. Malonyl CoA pyruvate carboxytransferase, EC 2.1.3.1
   Malonyl-CoA + Pyruvate ⇌ Acetyl-CoA + Oxaloacetate  (c0ra)
   Genes: fig|6666666.1104744.peg.2011

10. propanoyl CoA formate C propanoyltransferase, EC 2.3.1.-, 2.3.1.54
   CoA + 2-Oxobutyrate ⇌ Formate + Propionyl-CoA  (c0ra)
   Genes: fig|6666666.1104744.peg.1284 or fig|6666666.1104744.peg.1286

11. propanoyl CoA phosphate propanoyltransferase, EC 2.3.1.-, 2.3.1.222, 2.3.1.8
   Phosphate + Propionyl-CoA ⇌ Propionyl phosphate + CoA  (c0ra)
   Genes: fig|6666666.1104744.peg.299

12. ATP propanoate phosphotransferase, EC 2.7.2.1, 2.7.2.15
   Propionate + ATP ⇌ ADP + Propionyl phosphate  (c0ra)
   Genes: fig|6666666.1104744.peg.1799

13. 3 oxopropanoate NADP plus oxidoreductase CoA malonylating, EC 1.2.1.-, 1.2.1.18, 1.2.1.75
   3-Oxopropanoate + NADP + CoA ⇌ NADPH + H+ + Malonyl-CoA  (c0ra)
   Genes: fig|6666666.1104744.peg.2404

14. glycerone phosphate phosphate lyase methylglyoxal forming, EC 4.2.3.3
   Glycerone-phosphate → 2-Oxopropanal + Phosphate  (c0ra)
   Genes: fig|6666666.1104744.peg.499

Subsystem: Propanoate metabolism